Organism: Homo sapiens
Category: Metabolic

## Summary
A triglyceride (TG, triacylglycerol, TAG, or triacylglyceride) is an ester derived from glycerol and three fatty acids. Triglycerides are the main constituents of body fat in humans and other animals, as well as vegetable fat. They are also present in the blood to enable the bidirectional transference of adipose fat and blood glucose from the liver, and are a major component of human skin oils. (Wikipedia) De novo biosynthesis of triglycerides is also known as the phosphatidic acid pathway, and it is mainly associated with the liver and adipose tissue. All membrane-localized enzymes are coloured dark green in the image. First, dihydroxyacetone phosphate (or glycerone phosphate) from glycolysis is used by the cytosolic enzyme glycerol-3-phosphate dehydrogenase [NAD(+)] to synthesize sn-glycerol 3-phosphate. Second, the mitochondrial outer membrane enzyme glycerol-3-phosphate acyltransferase esterifies an acyl-group to the sn-1 position of sn-glycerol 3-phosphate to form 1-acyl-sn-glycerol 3-phosphate (lysophosphatidic acid or LPA). The next three steps are localized to the endoplasmic reticulum membrane. The enzyme 1-acyl-sn-glycerol-3-phosphate acyltransferase converts LPA into phosphatidic acid (1,2-diacyl-sn-glycerol 3-phosphate) by esterifying an acyl-group to the sn-2 position of the glycerol backbone. Next, magnesium-dependent phosphatidate phosphatase catalyzes the conversion of phosphatidic acid into diacylglycerol. Last, the enzyme diacylglycerol O-acyltransferase synthesizes triacylglycerol from diacylglycerol and a fatty acyl-CoA.

## Proteins
Glycerol-3-phosphate acyltransferase 1, mitochondrial (GPAM, Q9HCL2); Glycerol-3-phosphate dehydrogenase [NAD(+)], cytoplasmic (GPD1, P21695); 1-acyl-sn-glycerol-3-phosphate acyltransferase alpha (AGPAT1, Q99943); Diacylglycerol O-acyltransferase 1 (DGAT1, O75907); Phosphatidate phosphatase LPIN1 (LPIN1, Q14693)

## Metabolites
Coenzyme A; DG(20:3(5Z,8Z,11Z)/20:5(5Z,8Z,11Z,14Z,17Z)/0:0); Dihydroxyacetone phosphate; Eicosapentaenoyl-CoA; Glycerol 3-phosphate; Hydrogen Ion; LPA(20:3(5Z,8Z,11Z)/0:0); Meadoyl-CoA; NAD; NADH; PA(20:3(5Z,8Z,11Z)/20:5(5Z,8Z,11Z,14Z,17Z)); Phosphate; TG(20:3(5Z,8Z,11Z)/20:5(5Z,8Z,11Z,14Z,17Z)/18:3(6Z,9Z,12Z)); Water; gamma-Linolenoyl-CoA

## Reactions
1. NADH + Dihydroxyacetone phosphate + Hydrogen Ion => NAD + Glycerol 3-phosphate; enzyme: Glycerol-3-phosphate dehydrogenase [NAD(+)], cytoplasmic (GPD1)
2. Meadoyl-CoA + Glycerol 3-phosphate => Coenzyme A + LPA(20:3(5Z,8Z,11Z)/0:0); enzyme: Glycerol-3-phosphate acyltransferase 1, mitochondrial (GPAM)
3. Eicosapentaenoyl-CoA + LPA(20:3(5Z,8Z,11Z)/0:0) => Coenzyme A + PA(20:3(5Z,8Z,11Z)/20:5(5Z,8Z,11Z,14Z,17Z)); enzyme: 1-acyl-sn-glycerol-3-phosphate acyltransferase alpha (AGPAT1)
4. Water + PA(20:3(5Z,8Z,11Z)/20:5(5Z,8Z,11Z,14Z,17Z)) => DG(20:3(5Z,8Z,11Z)/20:5(5Z,8Z,11Z,14Z,17Z)/0:0) + Phosphate; enzyme: Phosphatidate phosphatase LPIN1 (LPIN1)
5. gamma-Linolenoyl-CoA + DG(20:3(5Z,8Z,11Z)/20:5(5Z,8Z,11Z,14Z,17Z)/0:0) => Coenzyme A + TG(20:3(5Z,8Z,11Z)/20:5(5Z,8Z,11Z,14Z,17Z)/18:3(6Z,9Z,12Z)); enzyme: Diacylglycerol O-acyltransferase 1 (DGAT1)

## Linked pathways
Glycolysis via Dihydroxyacetone phosphate

## References
PMID 18238778, PMID 21873652, PMID 16214399, PMID 8944226, PMID 24549054, PMID 7772607, PMID 14702039, PMID 17974005

Pathway: De Novo Triacylglycerol Biosynthesis TG(20:3(5Z,8Z,11Z)/20:5(5Z,8Z,11Z,14Z,17Z)/18:3(6Z,9Z,12Z)) (SMP0023358, PW024233)